Tepidimicrobiaceae_MAG_01_testmultiplegenomes (TheMEMOLab/SalmonMicrobialGenomeAtlas_SMGA): Exchange/demand reaction
Organism: an organism or community that the file does not name
101 reactions.
The model file names no subsystems; reactions are grouped by the subsystem or pathway that their identifiers have in BiGG, VMH, KEGG or MetaCyc, so a group may be only a fragment of its pathway.

- ATP + H2O → H+ + ADP + Phosphate in the cytosol. DM_atp_c_, no gene assigned.
Boundary reactions, cytosol, both ways: 4,5-dihydroxy-2,3-pentanedione; Biomass: total.
Boundary reactions, extracellular space, both ways: 1,2-Diacyl-sn-glycerol (dioctadecanoyl, n-C18:0); 26dap_M; 4-Hydroxybenzoate; Adenosine; Adenosylcobalamin; L-Alanine; alaasp; alagln; alaglu; L-alanylglycine; L alaninylhistidine; L alaninylleucine; L alaninylthreonine; S-Adenosyl-L-methionine; D Arabinose; L-Arginine; ARSENOBETAINE C5H11AsO2; L-Asparagine; L-Aspartate; Biotin; Calcium; Cob(I)alamin; Cadmium; Cys Gly; Chloride; CO2; Co2+; Chromate; Copper; L-Cysteine; Cytidine; DTTP; Fe2+; Iron (Fe3+); Folate; Fumarate; D-Glucose; L-Glutamine; L-Glutamate; Glycine; glyasn; glyasp; Glycine betaine; glycys; L glycinylglutamine; L glycinylglutamate; Glycylleucine; L Glycinylmethionine; Glycylphenylalanine; Glycylproline; glytyr; GTP; H+; Hydrogen; H2O; Mercury charged 2; L-Histidine; L-Isoleucine; Potassium; L-Lactate; L-Leucine; L-Lysine; D-Malate; Methanol; D-Methionine; L-Methionine; metala; L-methionine-R-sulfoxide; L-Methionine Sulfoxide; Magnesium; Manganese; Sodium; Nicotinate; Nicotinamide adenine dinucleotide phosphate; Nickel; Nitrate; O2; Ornithine; Pb; L-Phenylalanine; Protoheme; Phosphate; pnto_R; L-Proline; Putrescine; Pyridoxal; Riboflavin; L-Serine; Sulfate; Spermidine; Succinate; Thiamin; L-Threonine; L-Tryptophan; L-Tyrosine; Uracil; L-Valine; Zinc.